One subsystem of ecModel_batch (SysBioChalmers/EnzymeConstrained_humanModels), a genome-scale metabolic model of Homo sapiens: 71 reactions and 20 genes.

- H+ [cytosol] + phenylalanine [cytosol] + 0.00011201 prot_P20711 [extracellular] → CO2 [cytosol] + phenethylamine [cytosol]. (No1), encoded by DDC.
- H2O + O2 + phenethylamine → pmet_HMR_4682 in the cytosol. (arm), encoded by AOC1 or MAOB or MAOA.
- 6.9444e-05 prot_P19801 [extracellular] + pmet_HMR_4682 [cytosol] → H+ [cytosol] + H2O2 [cytosol] + NH3 [cytosol] + phenylacetaldehyde [cytosol]. (No1), encoded by AOC1.
- H2O + NAD+ + phenylacetaldehyde → pmet_HMR_4683 in the cytosol. (arm), encoded by ALDH3B1 or ALDH3A1 or ALDH1A3.
- 6.132e-06 prot_P43353 [extracellular] + pmet_HMR_4683 [cytosol] → 2 H+ [cytosol] + NADH [cytosol] + phenylacetate [cytosol]. (No1), encoded by ALDH3B1.
- 2 H+ + NADPH + phenylacetate → pmet_HMR_4686 in the cytosol. (arm), encoded by ALDH3B1 or ALDH3A1 or ALDH1A3.
- 5.2411e-06 prot_P43353 [extracellular] + pmet_HMR_4686 [cytosol] → H2O [cytosol] + NADP+ [cytosol] + phenylacetaldehyde [cytosol]. (No1), encoded by ALDH3B1.
- H2O + NADP+ + phenylacetaldehyde → pmet_HMR_4686_REV in the cytosol. (reversible) (arm), encoded by ALDH3B1 or ALDH3A1 or ALDH1A3.
- 7.1592e-06 prot_P43353 [extracellular] + pmet_HMR_4686_REV [cytosol] → 2 H+ [cytosol] + NADPH [cytosol] + phenylacetate [cytosol]. (reversible) (No1), encoded by ALDH3B1.
- 7.1592e-06 prot_P30838 [extracellular] + pmet_HMR_4686_REV [cytosol] → 2 H+ [cytosol] + NADPH [cytosol] + phenylacetate [cytosol]. (reversible) (No2), encoded by ALDH3A1.
- 7.1592e-06 prot_P47895 [extracellular] + pmet_HMR_4686_REV [cytosol] → 2 H+ [cytosol] + NADPH [cytosol] + phenylacetate [cytosol]. (reversible) (No3), encoded by ALDH1A3.
- 5.2411e-06 prot_P30838 [extracellular] + pmet_HMR_4686 [cytosol] → H2O [cytosol] + NADP+ [cytosol] + phenylacetaldehyde [cytosol]. (No2), encoded by ALDH3A1.
- 5.2411e-06 prot_P47895 [extracellular] + pmet_HMR_4686 [cytosol] → H2O [cytosol] + NADP+ [cytosol] + phenylacetaldehyde [cytosol]. (No3), encoded by ALDH1A3.
- 6.132e-06 prot_P30838 [extracellular] + pmet_HMR_4683 [cytosol] → 2 H+ [cytosol] + NADH [cytosol] + phenylacetate [cytosol]. (No2), encoded by ALDH3A1.
- 6.132e-06 prot_P47895 [extracellular] + pmet_HMR_4683 [cytosol] → 2 H+ [cytosol] + NADH [cytosol] + phenylacetate [cytosol]. (No3), encoded by ALDH1A3.
- 0.00018756 prot_P27338 [extracellular] + pmet_HMR_4682 [cytosol] → H+ [cytosol] + H2O2 [cytosol] + NH3 [cytosol] + phenylacetaldehyde [cytosol]. (No2), encoded by MAOB.
- 0.00018756 prot_P21397 [extracellular] + pmet_HMR_4682 [cytosol] → H+ [cytosol] + H2O2 [cytosol] + NH3 [cytosol] + phenylacetaldehyde [cytosol]. (No3), encoded by MAOA.
- dopamine + PAPS → pmet_HMR_7689 in the cytosol. (arm), encoded by SULT1A1 or SULT1A4 or SULT1A3.
- pmet_HMR_7689 [cytosol] + 0.0015432 prot_P50225 [extracellular] → dopamine-3-O-sulfate [cytosol] + H+ [cytosol] + PAP [cytosol]. (No1), encoded by SULT1A1.
- pmet_HMR_7689 [cytosol] + 0.0015432 prot_P0DMN0 [extracellular] → dopamine-3-O-sulfate [cytosol] + H+ [cytosol] + PAP [cytosol]. (No2), encoded by SULT1A4.
- pmet_HMR_7689 [cytosol] + 0.0015432 prot_P0DMM9 [extracellular] → dopamine-3-O-sulfate [cytosol] + H+ [cytosol] + PAP [cytosol]. (No3), encoded by SULT1A3.
- H+ [cytosol] + NADPH [cytosol] + O2 [cytosol] + 9.9206e-05 prot_Q9NRD9 [extracellular] → H2O2 [cytosol] + NADP+ [cytosol]. (No1), encoded by DUOX1.
- noradrenaline [cytosol] + PAPS [cytosol] + 0.0022401 prot_P0DMM9 [extracellular] → H+ [cytosol] + norepinephrine sulfate [cytosol] + PAP [cytosol]. (No1), encoded by SULT1A3.
- H2O [cytosol] + methylamine [cytosol] + O2 [cytosol] + 6.9444e-05 prot_P19801 [extracellular] → formaldehyde [cytosol] + H+ [cytosol] + H2O2 [cytosol] + NH3 [cytosol]. (No1), encoded by AOC1.
- formaldehyde [cytosol] + GSH [cytosol] + 0.0021872 prot_P35914 [extracellular] → hydroxymethylglutathione [cytosol]. (No1), encoded by HMGCL.
- hydroxymethylglutathione [cytosol] + 0.0021872 prot_P35914 [extracellular] → formaldehyde [cytosol] + GSH [cytosol]. (reversible) (No1), encoded by HMGCL.
- formaldehyde [cytosol] + GSH [cytosol] + NAD+ [cytosol] + 1.5288e-07 prot_P11766 [extracellular] → formylglutathione [cytosol] + H+ [cytosol] + NADH [cytosol]. (No1), encoded by ADH5.
- formylglutathione [cytosol] + H+ [cytosol] + NADH [cytosol] + 5.4466e-07 prot_P11766 [extracellular] → formaldehyde [cytosol] + GSH [cytosol] + NAD+ [cytosol]. (reversible) (No1), encoded by ADH5.
- PAPS + triiodothyronine → pmet_HMR_8534 in the cytosol. (arm), encoded by SULT1A1 or SULT1A4 or SULT1A3.
- 0.0022401 prot_P50225 [extracellular] + pmet_HMR_8534 [cytosol] → 3,5,3-triiodothyronine-4-sulfate [cytosol] + H+ [cytosol] + PAP [cytosol]. (No1), encoded by SULT1A1.
- 0.0022401 prot_P0DMN0 [extracellular] + pmet_HMR_8534 [cytosol] → 3,5,3-triiodothyronine-4-sulfate [cytosol] + H+ [cytosol] + PAP [cytosol]. (No2), encoded by SULT1A4.
- 0.0022401 prot_P0DMM9 [extracellular] + pmet_HMR_8534 [cytosol] → 3,5,3-triiodothyronine-4-sulfate [cytosol] + H+ [cytosol] + PAP [cytosol]. (No3), encoded by SULT1A3.
- PAPS + tyramine → pmet_HMR_8535 in the cytosol. (arm), encoded by SULT1A1 or SULT1A4 or SULT1A3.
- 0.0022401 prot_P50225 [extracellular] + pmet_HMR_8535 [cytosol] → H+ [cytosol] + PAP [cytosol] + tyramine-O-sulfate [cytosol]. (No1), encoded by SULT1A1.
- 0.0022401 prot_P0DMN0 [extracellular] + pmet_HMR_8535 [cytosol] → H+ [cytosol] + PAP [cytosol] + tyramine-O-sulfate [cytosol]. (No2), encoded by SULT1A4.
- 0.0022401 prot_P0DMM9 [extracellular] + pmet_HMR_8535 [cytosol] → H+ [cytosol] + PAP [cytosol] + tyramine-O-sulfate [cytosol]. (No3), encoded by SULT1A3.
- H2O [cytosol] + methylamine [cytosol] + O2 [cytosol] + 6.9444e-05 prot_P19801 [extracellular] → formaldehyde [cytosol] + H2O2 [cytosol] + NH4+ [cytosol]. Methylamine Oxidase (No1), encoded by AOC1.
- dopamine + PAPS → pmet_DOPASULT4 in the cytosol. Dopamine 4-O-Sulfotransferase (arm), encoded by SULT1A1 or SULT1A3.
- 0.0015432 prot_P50225 [extracellular] + pmet_DOPASULT4 [cytosol] → H+ [cytosol] + PAP [cytosol] + Dopamine 4-O-Sulphate [cytosol]. Dopamine 4-O-Sulfotransferase (No1), encoded by SULT1A1.
- 0.0015432 prot_P0DMM9 [extracellular] + pmet_DOPASULT4 [cytosol] → H+ [cytosol] + PAP [cytosol] + Dopamine 4-O-Sulphate [cytosol]. Dopamine 4-O-Sulfotransferase (No2), encoded by SULT1A3.
- dopamine + UDP-glucuronate → pmet_UDPG4DOPA in the cytosol. Dopamine 4-O-Glucuronidation (arm), encoded by (CHPF and CHSY1) or CSGALNACT2.
- 0.002451 prot_Q8IZ52 [extracellular] + 0.002451 prot_Q86X52 [extracellular] + pmet_UDPG4DOPA [cytosol] → H+ [cytosol] + UDP [cytosol] + Dopamine-4-O-Glucuronide [cytosol]. Dopamine 4-O-Glucuronidation (No1), encoded by CHPF and CHSY1.
- 5.0875e-08 prot_Q8N6G5 [extracellular] + pmet_UDPG4DOPA [cytosol] → H+ [cytosol] + UDP [cytosol] + Dopamine-4-O-Glucuronide [cytosol]. Dopamine 4-O-Glucuronidation (No2), encoded by CSGALNACT2.
- dopamine + UDP-glucuronate → pmet_UDPG3DOPA in the cytosol. Dopamine 3-O-Glucuronidation (arm), encoded by (CHPF and CHSY1) or CSGALNACT2.
- 0.002451 prot_Q8IZ52 [extracellular] + 0.002451 prot_Q86X52 [extracellular] + pmet_UDPG3DOPA [cytosol] → H+ [cytosol] + UDP [cytosol] + Dopamine-3-O-Glucuronide [cytosol]. Dopamine 3-O-Glucuronidation (No1), encoded by CHPF and CHSY1.
- 5.0875e-08 prot_Q8N6G5 [extracellular] + pmet_UDPG3DOPA [cytosol] → H+ [cytosol] + UDP [cytosol] + Dopamine-3-O-Glucuronide [cytosol]. Dopamine 3-O-Glucuronidation (No2), encoded by CSGALNACT2.
- 3,4-dihydroxyphenylacetaldehyde [cytosol] + H+ [cytosol] + NADPH [cytosol] + 4.2735e-05 prot_P14550 [extracellular] → NADP+ [cytosol] + 3,4-Dihydroxyphenylethanol [cytosol]. 3, 4-Dihydroxyphenylethanol:NADP+ Reductase (No1), encoded by AKR1A1.
- H+ + L-dopachrome + NADH → 2-carboxy-2,3-dihydro-5,6-dihydroxyindole + NAD+ in the cytosol. RE3198, no gene assigned.
- 2-carboxy-2,3-dihydro-5,6-dihydroxyindole + NAD+ → H+ + L-dopachrome + NADH in the cytosol. RE3198C (reversible), no gene assigned.
- 2,3-Dihydro-1H-Indole-5,6-Dione → dopaminochrome in the cytosol. 2, 3-Dihydro-1H-Indole-5, 6-Dione Tautomerization, no gene assigned.
- dopaminochrome → 2,3-Dihydro-1H-Indole-5,6-Dione in the cytosol. 2, 3-Dihydro-1H-Indole-5, 6-Dione Tautomerization (reversible), no gene assigned.
- H+ [cytosol] + NADPH [cytosol] + 2,3-Dihydro-1H-Indole-5,6-Dione [cytosol] + 5.2709e-06 prot_P15559 [extracellular] → leukoaminochrome [cytosol] + NADP+ [cytosol]. Dt-Diaphorase: NADP Quinone Oxireductase (No1), encoded by NQO1.
- H+ [cytosol] + NADH [cytosol] + 2,3-Dihydro-1H-Indole-5,6-Dione [cytosol] + 1.4468e-06 prot_P15559 [extracellular] → leukoaminochrome [cytosol] + NAD+ [cytosol]. Dt-Diaphorase: NAD Quinone Oxireductase (No1), encoded by NQO1.
- H2O + NAD+ + phenylacetaldehyde → pmet_HMR_4685 in the mitochondria. (arm), encoded by ALDH3B1 or ALDH3A1 or ALDH1A3.
- 6.132e-06 prot_P43353 [extracellular] + pmet_HMR_4685 [mitochondria] → 2 H+ [mitochondria] + NADH [mitochondria] + phenylacetate [mitochondria]. (No1), encoded by ALDH3B1.
- 2 H+ + NADPH + phenylacetate → pmet_HMR_4687 in the mitochondria. (arm), encoded by ALDH3B1 or ALDH3A1 or ALDH1A3.
- 5.2411e-06 prot_P43353 [extracellular] + pmet_HMR_4687 [mitochondria] → H2O [mitochondria] + NADP+ [mitochondria] + phenylacetaldehyde [mitochondria]. (No1), encoded by ALDH3B1.
- H2O + NADP+ + phenylacetaldehyde → pmet_HMR_4687_REV in the mitochondria. (reversible) (arm), encoded by ALDH3B1 or ALDH3A1 or ALDH1A3.
- 7.1592e-06 prot_P43353 [extracellular] + pmet_HMR_4687_REV [mitochondria] → 2 H+ [mitochondria] + NADPH [mitochondria] + phenylacetate [mitochondria]. (reversible) (No1), encoded by ALDH3B1.
- 7.1592e-06 prot_P30838 [extracellular] + pmet_HMR_4687_REV [mitochondria] → 2 H+ [mitochondria] + NADPH [mitochondria] + phenylacetate [mitochondria]. (reversible) (No2), encoded by ALDH3A1.
- 7.1592e-06 prot_P47895 [extracellular] + pmet_HMR_4687_REV [mitochondria] → 2 H+ [mitochondria] + NADPH [mitochondria] + phenylacetate [mitochondria]. (reversible) (No3), encoded by ALDH1A3.
- 5.2411e-06 prot_P30838 [extracellular] + pmet_HMR_4687 [mitochondria] → H2O [mitochondria] + NADP+ [mitochondria] + phenylacetaldehyde [mitochondria]. (No2), encoded by ALDH3A1.
- 5.2411e-06 prot_P47895 [extracellular] + pmet_HMR_4687 [mitochondria] → H2O [mitochondria] + NADP+ [mitochondria] + phenylacetaldehyde [mitochondria]. (No3), encoded by ALDH1A3.
- 6.132e-06 prot_P30838 [extracellular] + pmet_HMR_4685 [mitochondria] → 2 H+ [mitochondria] + NADH [mitochondria] + phenylacetate [mitochondria]. (No2), encoded by ALDH3A1.
- 6.132e-06 prot_P47895 [extracellular] + pmet_HMR_4685 [mitochondria] → 2 H+ [mitochondria] + NADH [mitochondria] + phenylacetate [mitochondria]. (No3), encoded by ALDH1A3.
- 3-O-methyldopa + AKG → pmet_VANILPYRc in the cytosol. Formation of Vanilpyruvic Acid from Vanilalanine (arm), encoded by GPT2 or GPT.
- 2.4719e-06 prot_Q8TD30 [extracellular] + pmet_VANILPYRc [cytosol] → glutamate [cytosol] + Vanilpyruvic Acid [cytosol]. Formation of Vanilpyruvic Acid from Vanilalanine (No1), encoded by GPT2.
- glutamate + Vanilpyruvic Acid → pmet_VANILPYRc_REV in the cytosol. Formation of Vanilpyruvic Acid from Vanilalanine (reversible) (arm), encoded by GPT2 or GPT.
- 2.4719e-06 prot_Q8TD30 [extracellular] + pmet_VANILPYRc_REV [cytosol] → 3-O-methyldopa [cytosol] + AKG [cytosol]. Formation of Vanilpyruvic Acid from Vanilalanine (reversible) (No1), encoded by GPT2.
- 2.4719e-06 prot_P24298 [extracellular] + pmet_VANILPYRc_REV [cytosol] → 3-O-methyldopa [cytosol] + AKG [cytosol]. Formation of Vanilpyruvic Acid from Vanilalanine (reversible) (No2), encoded by GPT.
- 2.4719e-06 prot_P24298 [extracellular] + pmet_VANILPYRc [cytosol] → glutamate [cytosol] + Vanilpyruvic Acid [cytosol]. Formation of Vanilpyruvic Acid from Vanilalanine (No2), encoded by GPT.

Subsystem: Tyrosine metabolism